ubiquinol-8 biosynthesis (eukaryotic) in Sellimonas intestinalis
Subsystem of 1653434.0 (lanl/friendlyNets), a genome-scale metabolic model of Sellimonas intestinalis. It holds 3 reactions.
The model file names no subsystems; reactions are grouped by the subsystem or pathway that their identifiers have in BiGG, VMH, KEGG or MetaCyc, so a group may be only a fragment of its pathway.

reaction | equation | compartment | EC | gene rule | PMID
RXN-9277 | NADPH + O2 + H+ + 3-Octaprenyl-4-hydroxybenzoate => 3,4-dihydroxy-5-all-trans-octaprenylbenzoate + H2O + NADP | cytosol | 1.14.13.- | - | -
3-octaprenyl-4,5-dihydroxybenzoate methyltransferase | S-Adenosyl-L-methionine + 3,4-dihydroxy-5-all-trans-octaprenylbenzoate => S-Adenosyl-homocysteine + H+ + 3-(3,7,11,15,19,23-octamethyltetracosa-2,6,10,14,18,22-hexaenyl) -4-hydroxy-5-methoxy-benzoic acid | cytosol | 2.1.1.114 | - | -
RXN-9283 | 3-(3,7,11,15,19,23-octamethyltetracosa-2,6,10,14,18,22-hexaenyl) -4-hydroxy-5-methoxy-benzoic acid + H+ => CO2 + 2-Octaprenyl-6-methoxyphenol | cytosol | 4.1.1.- | - | -